AGORA2 Prevotella baroniae DSM 16972 JCM 13447: Arginine and proline metabolism
Organism: Prevotella baroniae DSM 16972 JCM 13447
9 reactions and 9 genes.
Reactions are grouped by the subsystem they have in other AGORA2 strains.

1. 5-deoxyadenosine nuclosidase
   5-Deoxyadenosine + Water => 5-deoxyribose + Adenine  (cytoplasm)

2. acetylglutamate kinase, EC 2.7.2.8
   N-acetyl-L-glutamate(2-) + ATP => N-acetyl-L-gamma-glutamyl phosphate(3-) + ADP  (cytoplasm)
   Genes: K334_RS0113095

3. acetylornithine transaminase, EC 2.6.1.11
   N(2)-acetyl-L-ornithine + 2-Oxoglutarate <=> 2-acetamido-5-oxopentanoate + L-glutamate  (cytoplasm)
   Genes: K334_RS0106695

4. arginine decarboxylase, EC 4.1.1.19
   L-arginine + proton => agmatinium(2+) + Carbon dioxide  (cytoplasm)
   Genes: K334_RS0113100

5. Agmantine deiminase, EC 3.5.3.12
   agmatinium(2+) + Water => N-Carbamoylputrescine + Ammonium  (cytoplasm)
   Genes: K334_RS0105225

6. L-Erythro-4-Hydroxyglutamate:2-Oxoglutarate Aminotransferase, EC 2.6.1.1
   2-Oxoglutarate + erythro-4-hydroxy-L-glutamate(1-) => 4-hydroxy-2-oxoglutarate(2-) + L-glutamate  (cytoplasm)
   Genes: K334_RS0109160 or K334_RS0105430 or K334_RS0108655

7. methylthioadenosine nucleosidase, EC 3.2.2.16
   5-Methylthioadenosine + Water => 5-Methylthio-D-ribose + Adenine  (cytoplasm)
   Genes: K334_RS0110955 and K334_RS0110955

8. Spermidine acetyltransferase, EC 2.3.1.57
   Acetyl-CoA + Spermidine => N(1)-acetylspermidinium(2+) + Coenzyme A + proton  (cytoplasm)
   Genes: K334_RS0110405

9. Spermidine acetyltransferase (N8), EC 2.3.1.57, 2.6.1.29
   Acetyl-CoA + Spermidine => Coenzyme A + proton + N(8)-acetylspermidinium(2+)  (cytoplasm)
   Genes: K334_RS0110405

Genes: K334_RS0113095, K334_RS0106695, K334_RS0105225, K334_RS0113100, K334_RS0109160, K334_RS0105430, K334_RS0108655, K334_RS0110955, K334_RS0110405